2-oxoisovalerate decarboxylation to isobutanoyl-CoA in an organism or community that the file does not name
Subsystem of BU (cumbof/muODE), a genome-scale metabolic model of an organism or community that the file does not name. It holds 7 reactions and 5 genes.

1. pyruvate:NAD+ 2-oxidoreductase (CoA-acetylating), EC 1.8.1.4
   Pyruvate + NAD + CoA → CO2 + NADH + Acetyl-CoA  (cytosol)
   Genes: CP102263_1_2654 or CP102263_1_3747 or CP102263_1_930

2. glycine synthase, EC 1.4.4.2
   NAD + Glycine + Tetrahydrofolate → CO2 + NADH + NH3 + 5-10-Methylenetetrahydrofolate  (cytosol)
   Genes: CP102263_1_2406

3. Dihydrolipoamide:NAD+ oxidoreductase, EC 1.8.1.4
   NAD + Dihydrolipoamide ⇌ H+ + NADH + Lipoamide  (cytosol)
   Genes: CP102263_1_2654 or CP102263_1_3706 or CP102263_1_930

4. 2-oxoadipate dehydrogenase complex, EC 1.8.1.4
   H+ + NAD + CoA + 2-Oxoadipate → CO2 + NADH + Glutaryl-CoA  (cytosol)
   Genes: CP102263_1_2654 or CP102263_1_3706 or CP102263_1_930

5. dihydrolipoylprotein:NAD+ oxidoreductase, EC 1.8.1.4
   NAD + Dihydrolipolprotein ⇌ H+ + NADH + Lipoylprotein  (cytosol)
   Genes: CP102263_1_2654 or CP102263_1_3706 or CP102263_1_930

6. 2-Oxoglutarate dehydrogenase complex, EC 1.8.1.4
   NAD + 2-Oxoglutarate + CoA → CO2 + NADH + Succinyl-CoA  (cytosol)
   Genes: CP102263_1_2654 or CP102263_1_3706 or CP102263_1_930

7. enzyme N6-(dihydrolipoyl)lysine:NAD+ oxidoreductase, EC 1.8.1.4
   NAD + Dihydrolipoamide-E ⇌ H+ + NADH + Enzyme N6-(lipoyl)lysine  (cytosol)
   Genes: CP102263_1_2654 or CP102263_1_3706 or CP102263_1_930